One subsystem of SRR9275506.asm1 (Gibbons-Lab/2021_microbiome_course_data), a genome-scale metabolic model of an organism or community that the file does not name: 7 reactions and 5 genes.
The model file names no subsystems; reactions are grouped by the subsystem or pathway that their identifiers have in BiGG, VMH, KEGG or MetaCyc, so a group may be only a fragment of its pathway.

1. DCMP deaminase, EC 3.5.4.12
   DCMP + H2O + H+ -> DUMP + Ammonium  (cytosol)
   Genes: k141_56_236

2. DCTP deaminase, EC 3.5.4.13
   CTP + H2O + H+ -> Ammonium + UTP  (cytosol)
   Genes: k141_46_14

3. RNTR4_2
   Reduced FMN + UTP -> DUTP + FMN C17H19N4O9P + H2O  (cytosol)
   Genes: k141_16_21

4. Dihydropyrimidinase, EC 3.5.2.2
   5,6-dihydrouracil + H2O -> N-Carbamoyl-beta-alanine + H+  (cytosol)

5. Beta-ureidopropionase, EC 3.5.1.6
   N-Carbamoyl-beta-alanine + H2O + 2 H+ -> Beta-Alanine + CO2 + Ammonium  (cytosol)
   Genes: k141_35_233

6. Pyruvate kinase(5), EC 2.7.1.40
   H+ + IDP + Phosphoenolpyruvate -> ITP + Pyruvate  (cytosol)
   Genes: k141_33_138

7. RNTR3_2
   CTP + Reduced FMN -> DCTP + FMN C17H19N4O9P + H2O  (cytosol)
   Genes: k141_16_21

Genes: k141_35_233, k141_56_236, k141_46_14, k141_33_138, k141_16_21

Subsystem: Pyrimidine metabolism